Arginine and proline metabolism in an organism or community that the file does not name
Subsystem of SRR9205642.asm1 (Gibbons-Lab/2021_microbiome_course_data), a genome-scale metabolic model of an organism or community that the file does not name. It holds 26 reactions and 19 genes.
The model file names no subsystems; reactions are grouped by the subsystem or pathway that their identifiers have in BiGG, VMH, KEGG or MetaCyc, so a group may be only a fragment of its pathway.

- 4-Aminobutanoate + 2-Oxoglutarate => L-Glutamate + Succinic semialdehyde in the cytosol. 4-aminobutyrate transaminase (EC 2.6.1.19), encoded by k141_40_10.
- N2-Acetyl-L-ornithine + 2-Oxoglutarate <=> N-Acetyl-L-glutamate 5-semialdehyde + L-Glutamate in the cytosol. Acetylornithine transaminase (EC 2.6.1.11), encoded by k141_17_260 or k141_40_10.
- N-Acetyl-L-glutamate 5-semialdehyde + Nicotinamide adenine dinucleotide phosphate + Phosphate <=> N-Acetyl-L-glutamyl 5-phosphate + H+ + Nicotinamide adenine dinucleotide phosphate - reduced in the cytosol. N-acetyl-g-glutamyl-phosphate reductase (EC 1.2.1.38), encoded by k141_17_261.
- N-Acetyl-L-glutamate 5-semialdehyde + H2O => Acetate + L-Glutamate 5-semialdehyde in the cytosol. N-acetylornithine deacetylase, encoded by k141_17_124.
- L-Glutamate 5-semialdehyde => 1-Pyrroline-5-carboxylate + H2O + H+ in the cytosol. L-glutamate 5-semialdehyde dehydratase (spontaneous), spontaneous (no gene).
- 1-Pyrroline-5-carboxylate + 2 H+ + Nicotinamide adenine dinucleotide phosphate - reduced => Nicotinamide adenine dinucleotide phosphate + L-Proline in the cytosol. Pyrroline-5-carboxylate reductase (EC 1.5.1.2), encoded by k141_17_259.
- 1-Pyrroline-5-carboxylate + 2 H+ + Nicotinamide adenine dinucleotide - reduced => Nicotinamide adenine dinucleotide + L-Proline in the cytosol. Pyrroline-5-carboxylate reductase(nadh) (EC 1.5.1.2, 1.5.99.8), encoded by k141_17_259.
- 2-Oxoglutarate + Ornithine <=> L-Glutamate 5-semialdehyde + L-Glutamate in the cytosol. Ornithine transaminase (EC 2.6.1.13), encoded by k141_17_260.
- ATP + L-Glutamate => ADP + L-Glutamate 5-phosphate in the cytosol. Glutamate 5-kinase (EC 2.7.2.11), encoded by k141_17_240 or k141_17_241.
- L-Glutamate 5-phosphate + H+ + Nicotinamide adenine dinucleotide phosphate - reduced => L-Glutamate 5-semialdehyde + Nicotinamide adenine dinucleotide phosphate + Phosphate in the cytosol. Glutamate-5-semialdehyde dehydrogenase (EC 1.2.1.41), encoded by k141_17_240.
- L-Glutamate 5-phosphate + H+ + Nicotinamide adenine dinucleotide - reduced => L-Glutamate 5-semialdehyde + Nicotinamide adenine dinucleotide + Phosphate in the cytosol. Glutamate 5 semialdehyde dehydrogenase (EC 1.2.1.41), encoded by k141_17_240.
- N-Acetyl-L-glutamate + ATP => N-Acetyl-L-glutamyl 5-phosphate + ADP in the cytosol. Acetylglutamate kinase (EC 2.7.2.8), encoded by k141_17_5.
- H2O + L-Prolinylglycine => Glycine + L-Proline in the cytosol. Aminopeptidase (pro-gly), encoded by k141_17_493 or k141_44_413.
- L-Arginine + H+ => Agmatine + CO2 in the periplasm. Arginine decarboxylase (EC 4.1.1.19), encoded by k141_17_4.
- 2 ATP + L-Glutamine + H2O + Bicarbonate => 2 ADP + Carbamoyl phosphate + L-Glutamate + 2 H+ + Phosphate in the cytosol. Carbamoyl-phosphate synthase (glutamine-hydrolysing) (EC 6.3.5.5), encoded by k141_14_96 or k141_14_97 or k141_58_92 or (k141_14_96 and k141_14_97) or (k141_14_96 and k141_58_92).
- Carbamoyl phosphate + Ornithine <=> L-Citrulline + H+ + Phosphate in the cytosol. Ornithine carbamoyltransferase (EC 2.1.3.3), encoded by k141_17_237.
- L-Aspartate + ATP + L-Citrulline => AMP + N(omega)-(L-Arginino)succinate + H+ + Diphosphate in the cytosol. Argininosuccinate synthase (EC 6.3.4.5), encoded by k141_17_254 or k141_17_262.
- N(omega)-(L-Arginino)succinate <=> L-Arginine + Fumarate in the cytosol. Argininosuccinate lyase (EC 4.3.2.1), encoded by k141_17_254.
- L-Arginine + H+ => Agmatine + CO2 in the cytosol. Arginine decarboxylase (EC 4.1.1.19), encoded by k141_17_4.
- L-Arginine + Pyruvate <=> 2-Oxoarginine + L-Alanine in the cytosol. L Arginine pyruvate transaminase (EC 2.6.1.84), encoded by k141_17_322.
- Trans 4 Hydroxy L proline + Nicotinamide adenine dinucleotide <=> L 1 Pyrroline 3 hydroxy 5 carboxylate + 2 H+ + Nicotinamide adenine dinucleotide - reduced in the cytosol. Trans-4-Hydroxy-L-proline:NAD+ 5-oxidoreductase Arginine and proline metabolism EC:1.5.1.2 (EC 1.5.1.12), no gene assigned.
- L 1 Pyrroline 3 hydroxy 5 carboxylate + 2 H2O + Nicotinamide adenine dinucleotide => L erythro 4 Hydroxyglutamate + H+ + Nicotinamide adenine dinucleotide - reduced in the cytosol. L-1-pyrroline-3-hydroxy-5-carboxylate dehydrogenase (EC 1.2.1.88, 1.5.1.12), no gene assigned.
- 2-Oxoglutarate + L erythro 4 Hydroxyglutamate => 4 Hydroxy 2 oxoglutarate + L-Glutamate in the cytosol. L erythro 4 Hydroxyglutamate2 oxoglutarate aminotransferase (EC 2.6.1.23), encoded by k141_17_322 or k141_49_204.
- 5-Methylthio-D-ribose + ATP => 5-Methylthio-5-deoxy-D-ribose 1-phosphate + ADP + H+ in the cytosol. 5-methylthioribose kinase (EC 2.7.1.100), no gene assigned.
- 5-Methylthio-5-deoxy-D-ribose 1-phosphate <=> 5-Methylthio-5-deoxy-D-ribulose 1-phosphate in the cytosol. 5-methylthioribose-1-phosphate isomerase (EC 5.3.1.23), no gene assigned.
- 5-Methylthio-5-deoxy-D-ribulose 1-phosphate => 2,3-diketo-5-methylthio-1-phosphopentane + H2O in the cytosol. 5-Methylthio-5-deoxy-D-ribulose 1-phosphate dehydratase (EC 4.2.1.109), no gene assigned.